Model Exported from COBRA Toolbox (emilpaulitz/PCM): MetaCyc:assimilatory sulfate reduction II
Organism: an organism or community that the file does not name
7 reactions and 7 genes.

- 2 Glutathione + Adenosine 5-phosphosulfate + 1.40205 prot_G00042 → Adenosine 5-monophosphate + 2 H+, proton + Sulfite + Glutathione disulfide in the chloroplast. APS reductase (EC 1.8.4.9), encoded by ATAre_1_1G54200.
- Adenosine 5-triphosphate + H+, proton + Sulfate + 5.67035 prot_G00769 → Diphosphate, Pyrophosphate + Adenosine 5-phosphosulfate in the chloroplast. ATP sulfurylase (EC 2.7.7.4), encoded by ATAre_1_3G31960.
- 2 Glutathione + Adenosine 5-phosphosulfate + 1.43201 prot_G01158 → Adenosine 5-monophosphate + 2 H+, proton + Sulfite + Glutathione disulfide in the chloroplast. APS reductase (EC 1.8.4.9), encoded by ATAre_1_4G14790.
- Adenosine 5-triphosphate + H+, proton + Sulfate + 5.74855 prot_G01087 → Diphosphate, Pyrophosphate + Adenosine 5-phosphosulfate in the chloroplast. ATP sulfurylase (EC 2.7.7.4), encoded by ATAre_1_4G21620.
- 2 Glutathione + Adenosine 5-phosphosulfate + 1.40298 prot_G01165 → Adenosine 5-monophosphate + 2 H+, proton + Sulfite + Glutathione disulfide in the chloroplast. APS reductase (EC 1.8.4.9), encoded by ATAre_1_4G28830.
- Adenosine 5-triphosphate + H+, proton + Sulfate + 5.76619 prot_G01261 → Diphosphate, Pyrophosphate + Adenosine 5-phosphosulfate in the chloroplast. ATP sulfurylase (EC 2.7.7.4), encoded by ATAre_1_5G42220.
- 7 H+, proton + Sulfite + 6 Reduced ferredoxin + 1.84182 prot_G01387 → 3 H2O, water + 6 Oxidized ferredoxin + Hydrosulfide in the chloroplast. SO3 reductase (EC 1.8.7.1), encoded by ATAre_1_5G13410.

Genes: ATAre_1_1G54200, ATAre_1_4G14790, ATAre_1_4G28830, ATAre_1_3G31960, ATAre_1_4G21620, ATAre_1_5G42220, ATAre_1_5G13410